Threonine and Lysine Metabolism in Saccharomyces cerevisiae S288C
Subsystem of iMM904 (hongzhonglu/Unified_Yeast_GEMs_Database), a genome-scale metabolic model of Saccharomyces cerevisiae S288C. It holds 19 reactions and 12 genes.

reaction | equation | compartment | EC | gene rule | PMID
4HTHRS: 4 Hydroxy L threonine synthase | H2O + O Phospho 4 hydroxy L threonine -> 4 Hydroxy L threonine + Phosphate | cytosol | 4.2.3, 4.2.3.1 | THR4 | -
AATA: 2 aminoadipate transaminase | 2 Oxoadipate + L Glutamate <-> L 2 Aminoadipate + 2 Oxoglutarate | cytosol | 2.6.1.39 | - | -
AASAD1: L aminoadipate semialdehyde dehydrogenase NADPH | L 2 Aminoadipate + ATP + H + Nicotinamide adenine dinucleotide phosphate reduced -> L 2 Aminoadipate 6 semialdehyde + AMP + NADP+ + Diphosphate | cytosol | 1.2.1.31 | LYS2 and LYS5 | -
SACCD1: saccharopine dehydrogenase NADP L glutamate forming | L 2 Aminoadipate 6 semialdehyde + L Glutamate + H + Nicotinamide adenine dinucleotide phosphate reduced <-> H2O + NADP+ + L Saccharopine | cytosol | 1.5.1.10 | LYS9 | -
SACCD2: saccharopine dehydrogenase NAD L lysine forming | H2O + NAD+ + L Saccharopine <-> 2 Oxoglutarate + H + L Lysine + Nicotinamide adenine dinucleotide reduced | cytosol | 1.5.1.7 | LYS1 | -
AASAD2: L aminoadipate semialdehyde dehydrogenase NADH | L 2 Aminoadipate + ATP + H + Nicotinamide adenine dinucleotide reduced -> L 2 Aminoadipate 6 semialdehyde + AMP + NAD+ + Diphosphate | cytosol | 1.2.1.31 | LYS2 and LYS5 | -
ATHRDHr: L allo threonine dehydrogenase | L Allo threonine + NADP+ <-> L 2 Amino 3 oxobutanoate + H + Nicotinamide adenine dinucleotide phosphate reduced | cytosol | 1.1.1.381 | ORA1 | -
AOBUTDs: L 2 amino 3 oxobutanoate decarboxylation spontaneous | L 2 Amino 3 oxobutanoate + H -> Aminoacetone + CO2 | cytosol | 1.1.1.381 | - | -
GLYATi: glycine C acetyltransferase irreversible | L 2 Amino 3 oxobutanoate + CoA -> Acetyl CoA + Glycine | cytosol | 2.3.1.29 | - | -
MCITDm: 2 methylcitrate dehydratase mitochondrial | 2 Hydroxybutane 1 2 4 tricarboxylate <-> But 1 ene 1 2 4 tricarboxylate + H2O | mitochondria | 4.2.1.79 | - | -
HACNHm: homoacontinate hydratase mitochondrial | But 1 ene 1 2 4 tricarboxylate + H2O <-> Homoisocitrate | mitochondria | 4.2.1.36 | LYS4 | -
HICITDm: homoisocitrate dehydrogenase | Homoisocitrate + NAD+ <-> H + Nicotinamide adenine dinucleotide reduced + Oxaloglutarate | mitochondria | 1.1.1.155 | LYS12 | -
OXAGm: non enzymatic reaction | H + Oxaloglutarate <-> 2 Oxoadipate + CO2 | mitochondria | 1.1.1.286, 1.1.1.87 | - | -
THRA2i: L allo Threonine Aldolase | L Allo threonine -> Acetaldehyde + Glycine | cytosol | 4.1.2.5 | GLY1 | -
THRD_Lm: L threonine deaminase mitochondrial | L Threonine -> 2 Oxobutanoate + Ammonium | mitochondria | 4.3.1.19 | ILV1 | -
OBDHm: 2 Oxobutanoate dehydrogenase | 2 Oxobutanoate + CoA + NAD+ -> CO2 + Nicotinamide adenine dinucleotide reduced + Propanoyl CoA | mitochondria | 1.2.7.2 | - | -
THRS: threonine synthase | H2O + O Phospho L homoserine -> Phosphate + L Threonine | cytosol | 4.2.3.1 | THR4 | -
THRAi: Threonine aldolase | L Threonine -> Acetaldehyde + Glycine | cytosol | 4.1.2.5 | GLY1 | -
THRD_L: L threonine deaminase | L Threonine -> 2 Oxobutanoate + Ammonium | cytosol | 4.3.1.19 | CHA1 or SRY1 | -

Genes: THR4, LYS2, LYS5, ORA1, LYS4, LYS12, LYS9, LYS1, GLY1, CHA1, SRY1, ILV1